NAD metabolism in Streptococcus agalactiae GB00083
Subsystem of AGORA2 Streptococcus agalactiae GB00083, a genome-scale metabolic model of Streptococcus agalactiae GB00083, version 2.01. It holds 13 reactions and 16 genes.

1. NAD Kinase (NADK), EC 2.7.1.23
   ATP + NAD+ -> ADP + H+ + NADP+  (cytosol)
   Genes: SAG0307_RS112970
   Rhea 18632; KEGG R00104; MetaNetX MNXR101882

2. NAD kinase (dTTP) (NADK2), EC 2.7.1.23
   dTTP + NAD+ -> dTDP + H+ + NADP+  (cytosol)
   Genes: SAG0307_RS112970
   MetaNetX MNXR94325

3. nicotinamide-nucleotide adenylyltransferase (NMNAT), EC 2.7.7.1, 2.7.7.18
   ATP + H+ + NMN -> NAD+ + Diphosphate  (cytosol)
   Genes: SAG0307_RS115820
   Rhea 21363; KEGG R00137; MetaNetX MNXR95841

4. NMN phosphatase (NMNPH), EC 3.1.3.2
   ADP + H+ + NMN -> ATP + N-Ribosylnicotinamide  (cytosol)
   Genes: SAG0307_RS112545
   MetaNetX MNXR4644

5. Purine-Nucleoside Phosphorylase (PNP), EC 2.4.2.-, 2.4.2.1
   phosphate + N-Ribosylnicotinamide <-> H+ + Nicotinamide + alpha-D-Ribose 1-phosphate  (cytosol)
   Genes: (SAG0307_RS113400 or SAG0307_RS113390) or SAG0307_RS113400 or (WP_000173383.1 or deoD [WP_000022113.1])
   KEGG R02294; MetaNetX MNXR103048

6. nicotinamidase (NNAM), EC 3.5.1.19
   H2O + Nicotinamide -> Nicotinate + Ammonium  (cytosol)
   Genes: SAG0307_RS115760
   MetaNetX MNXR83458

7. NAPRTase (NAPRT), EC 2.4.2.11
   H+ + Nicotinate + 5-Phospho-alpha-D-ribose 1-diphosphate -> Nicotinate D-ribonucleotide + Diphosphate  (cytosol)
   Genes: SAG0307_RS115225 or QOR44_RS01680 [WP_000276183.1]
   MetaNetX MNXR101910

8. Nicotinate-Nucleotide Adenylyltransferase (NNATr), EC 2.7.7.1, 2.7.7.18
   ATP + H+ + Nicotinate D-ribonucleotide -> Deamino-NAD+ + Diphosphate  (cytosol)
   Genes: 1154898.3.1096_4.peg
   Rhea 22863; KEGG R03005; MetaNetX MNXR101978

9. NAD synthase (nh3) (NADS1), EC 6.3.1.5, 6.3.5.1
   ATP + Deamino-NAD+ + Ammonium -> AMP + H+ + NAD+ + Diphosphate  (cytosol)
   Genes: 1154898.3.1218.peg
   Rhea 21191; KEGG R00189; MetaNetX MNXR101897

10. NAD Synthase (Glutamine-Hydrolysing) (NADS2), EC 6.3.5.1
   ATP + Deamino-NAD+ + L-glutamine + H2O -> AMP + L-glutamate + H+ + NAD+ + Diphosphate  (cytosol)
   Genes: WP_001042250.1
   Rhea 24387; KEGG R00257; MetaNetX MNXR97678

11. Nicotinate-nucleotide dimethylbenzimidazole phosphoribosyltransferase (NNDMBRT), EC 2.4.2.21
   5,6-Dimethylbenzimidazole + Nicotinate D-ribonucleotide -> N1-(5-Phospho-alpha-D-ribosyl)-5,6-dimethylbenzimidazole + H+ + Nicotinate  (cytosol)
   MetaNetX MNXR3837

12. nucleotide phosphatase (NP1_r), EC 2.4.2.1
   H+ + Nicotinate + alpha-D-Ribose 1-phosphate <-> Nicotinate D-ribonucleoside + phosphate  (cytosol)
   Genes: (SAG0307_RS113400 or SAG0307_RS113390) or (deoD [WP_000022113.1] or WP_000173383.1)
   MetaNetX MNXR3856

13. NADH peroxidase (NPR)
   Hydrogen peroxide + H+ + NADH -> 2 H2O + NAD+  (cytosol)
   Genes: (QOR44_RS01585 [WP_000137254.1] or SAG0307_RS115130 or SAG0307_RS112360) or (SAG0307_RS115130 or SAG0307_RS112360 or QOR44_RS01585 [WP_000137254.1])

Genes: SAG0307_RS112970, 1154898.3.1218.peg, WP_001042250.1, SAG0307_RS115225, QOR44_RS01680, SAG0307_RS115820, SAG0307_RS112545, SAG0307_RS115760, 1154898.3.1096_4.peg, SAG0307_RS113400, SAG0307_RS113390, deoD, WP_000173383.1, QOR44_RS01585, SAG0307_RS115130, SAG0307_RS112360